# Carbon fixation pathways in prokaryotes - Fusobacterium animalis 4_8
KEGG pathway fus00720
Organism: Fusobacterium animalis 4_8 (Prokaryotes > Bacteria > Fusobacteriota > Fusobacterium)
Derived from the reference map by orthology, which does not show that the pathway is active here.
Only part of this genome's gene assignments is listed here.
Class: Metabolism > Energy metabolism

Carbon fixation is an important pathway for autotrophs living in various environments. Plants and cyanobacteria fix CO2 as organic compounds using solar energy mainly by the reductive pentose phosphate cycle (also called Calvin cycle, Calvin-Benson cycle, or Calvin-Benson-Bassham cycle). There are, at least, five additional carbon fixation pathways known to exist in autotrophic bacteria and archaea, which differ in reducing compounds, energy source, and oxygen sensitivity of enzymes. (i) The reductive citric acid cycle (Arnon-Buchanan cycle) is found in microaerophiles and anaerobes, such as green sulfur bacteria. In one complete turn of this cycle, four molecules of CO2 are fixed by the enzymes that are sensitive to oxygen, resulting in the production of one molecule of oxaloacetate, which is itself an intermediate of the cycle. (ii) The reductive acetyl-CoA pathway (Wood-Ljungdahl pathway) is found in strictly anaerobic bacteria and archaea (Proteobacteria, Planctomycetes, Spirochaetes, and Euryarchaeota), some of which are methane-forming. A bifunctional enzyme, carbon monoxide dehydrogenase/acetyl-CoA synthase, catalyzes the reactions from CO2 to CO and from CO2 to a methyl group, and then to generate acetyl-CoA. (iii) The 3-hydroxypropionate bicycle is found in some green non-sulphur bacteria of the family Chloroflexaceae. In one complete turn of this bicycle, three molecules of bicarbonate are converted into one molecule of pyruvate. In addition, this bicycle provides the secondary benefit of useful intermediates for biosynthesis: acetyl-CoA, glyoxylate, and succinyl-CoA. (iv) The hydroxypropionate-hydroxybutyrate cycle is found in aerobic Crenarchaeota, Acidianus, Metallosphaera, and Sulfolobales. Some of the intermediates and the carboxylation reactions are the same as in the 3-hydroxypropionate bicycle. One complete turn of this cycle generates two molecules of acetyl-CoA, one of which is reutilized in the the cycle and the other is removed for cell material biosynthesis. (v) The dicarboxylate-hydroxybutyrate cycle was named after its intermediates: succinate (a kind of dicarboxylate) and hydroxybutyrate. This cycle has been found only in Ignicoccus hospitals, a strictly anaerobic hyperthermophilic archaea. Recent genome study suggests that this cycle may exist in Desulfurococcales (to which Ignicoccus belongs) and Thermoproteales (a taxon close to the origin of archaea). The first half of the cycle, from acetyl-CoA to succinate-CoA, corresponds to the reductive citric acid cycle and the latter half of the cycle, from succinate-CoA to two molecules of acetyl-CoA, corresponds to the hydroxypropionate-hydroxybutyrate cycle.

Phosphate acetyltransferase-acetate kinase pathway, acetyl-CoA => acetate (module M00579, complete in this genome)
1. Acetyl-CoA <=> Acetyl phosphate. Acetyl-CoA + Orthophosphate <=> CoA + Acetyl phosphate (R00230, EC 2.3.1.8). Catalysed by phosphate acetyltransferase: HMPREF0409_00445; putative phosphotransacetylase: HMPREF0409_01355.
2. Acetyl phosphate <=> Acetate. ATP + Acetate <=> ADP + Acetyl phosphate (R00315, EC 2.7.2.1). Catalysed by acetate kinase: HMPREF0409_00444.

Further reactions
- Acetyl-CoA => Malonyl-CoA. ATP + Acetyl-CoA + HCO3- <=> ADP + Orthophosphate + Malonyl-CoA (R00742, EC 6.4.1.2). Catalysed by acetyl-CoA carboxylase carboxyl transferase subunit alpha: HMPREF0409_01573; acetyl-CoA carboxylase carboxyl transferase subunit beta: HMPREF0409_01574.
- Acetoacetyl-CoA => Acetyl-CoA. 2 Acetyl-CoA <=> CoA + Acetoacetyl-CoA (R00238, EC 2.3.1.9). Catalysed by acetyl-CoA C-acetyltransferase: HMPREF0409_02366.
- Acetyl-CoA => Pyruvate. 2 Reduced ferredoxin + Acetyl-CoA + CO2 + 2 H+ <=> 2 Oxidized ferredoxin + Pyruvate + CoA (R01196, EC 1.2.7.1). Catalysed by pyruvate-ferredoxin/flavodoxin oxidoreductase: HMPREF0409_00087, HMPREF0409_00443.
- Acetyl-CoA => Pyruvate. Pyruvate + CoA + Oxidized flavodoxin <=> Acetyl-CoA + CO2 + Reduced flavodoxin (R10866, EC 1.2.8.1). Catalysed by pyruvate-ferredoxin/flavodoxin oxidoreductase: HMPREF0409_00087, HMPREF0409_00443.
- Formate + Tetrahydrofolate => 10-Formyltetrahydrofolate. Tetrahydrofolate + Formate + ATP <=> ADP + Orthophosphate + 10-Formyltetrahydrofolate (R00943, EC 6.3.4.3). Catalysed by formate--tetrahydrofolate ligase: HMPREF0409_02000.

Modules complete in this genome
- Phosphate acetyltransferase-acetate kinase pathway, acetyl-CoA => acetate (M00579)
